Valine, leucine and isoleucine degradation in Mycobacterium tuberculosis (strain ATCC 35801 / TMC 107 / Erdman)
Subsystem of Path2Models BMID000000142448, a genome-scale metabolic model of Mycobacterium tuberculosis (strain ATCC 35801 / TMC 107 / Erdman). It holds 21 reactions and 53 genes.
The model assigns no subsystems; reactions are grouped by the KEGG pathway of their KEGG reaction, so a group may be only a fragment of its pathway. Arrows are two-way because the pipeline did not curate directions.

reaction | equation | compartment | EC | gene rule | PMID
MNXR3946_i: succinyl-CoA:acetoacetate CoA-transferase | acetoacetate + succinyl-CoA(5-) ⇌ acetoacetyl-CoA(4-) + succinate(2-) | intracellular | 2.8.3.5 | ERDMAN_2753 or ERDMAN_2754 | -
MNXR341_i: Acetyl-CoA:acetyl-CoA C-acetyltransferase | CoA + acetoacetyl-CoA(4-) ⇌ 2 acetyl-CoA(4-) | intracellular | 2.3.1.16, 2.3.1.9 | ERDMAN_0272 or ERDMAN_0951 or ERDMAN_1011 or ERDMAN_1199 or ERDMAN_1272 or ERDMAN_1483 or ERDMAN_2059 or ERDMAN_3863 or ERDMAN_3891 or ERDMAN_3901 | -
MNXR35990_i: 3-Methylcrotonoyl-CoA:carbon-dioxide ligase (ADP-forming) | H(+) + ADP + phosphate + 3-methylglutaconyl-CoA ⇌ ATP + 3-methylbut-2-enoyl-CoA + bicarbonate | intracellular | 6.4.1.4 | ERDMAN_2752 | -
MNXR4384_i: Propanoyl-CoA:carbon-dioxide ligase (ADP-forming) | H(+) + (S)-methylmalonyl-CoA(5-) + ADP + phosphate ⇌ ATP + bicarbonate + propionyl-CoA(4-) | intracellular | 6.4.1.3 | ERDMAN_1080 or ERDMAN_3596 | -
MNXR3609_i: (S)-Methylmalonate semialdehyde:NAD+ oxidoreductase (CoA-propanoylating) | CoA + NAD(+) + (S)-methylmalonate semialdehyde ⇌ NADH(2-) + CO(2) + propionyl-CoA(4-) | intracellular | 1.2.1.27 | ERDMAN_0833 | -
MNXR60447_i: R07603 | 2 H(+) + (S)-3-methyl-2-oxovalerate + Thiamine diphosphate ⇌ CO(2) + 2-Methyl-1-hydroxybutyl-TPP | intracellular | 1.2.4.4 | ERDMAN_0507 or ERDMAN_0879 or ERDMAN_3619 | -
MNXR60448_i: R07604 | H(+) + [Dihydrolipoyllysine-residue (2-methylpropanoyl)transferase] S-(2-methylbutanoyl)dihydrolipoyllysine + Thiamine diphosphate ⇌ 2-Methyl-1-hydroxybutyl-TPP + Enzyme N6-(lipoyl)lysine | intracellular | 1.2.4.4 | ERDMAN_0507 or ERDMAN_0879 or ERDMAN_3619 | -
MNXR60456_i: enzyme N6-(dihydrolipoyl)lysine:NAD+ oxidoreductase | H(+) + NADH(2-) + Enzyme N6-(lipoyl)lysine ⇌ dihydrolipoylprotein + NAD(+) | intracellular | 1.8.1.4 | ERDMAN_0507 or ERDMAN_0879 or ERDMAN_3619 or ERDMAN_2433 or ERDMAN_2700 or ERDMAN_2701 or ERDMAN_0934 or ERDMAN_2466 or ERDMAN_2745 or ERDMAN_2746 or ERDMAN_2747 | -
MNXR59455_i: (S)-2-methylbutanoyl-CoA:enzyme N6-(dihydrolipoyl)lysine S-(2-methylbutanoyl)transferase | dihydrolipoylprotein + 2-methylbutanoyl-CoA ⇌ CoA + [Dihydrolipoyllysine-residue (2-methylpropanoyl)transferase] S-(2-methylbutanoyl)dihydrolipoyllysine | intracellular | 2.3.1.168 | ERDMAN_0507 or ERDMAN_0879 or ERDMAN_3619 | -
MNXR2960_i: 3-Hydroxy-2-methylpropanoate:NAD+ oxidoreductase | 3-hydroxy-2-isobutyrate + NAD(+) ⇌ H(+) + NADH(2-) + (S)-methylmalonate semialdehyde | intracellular | 1.1.1.31, 1.1.1.35 | ERDMAN_0952 | -
MNXR2909_i: (2S,3S)-3-hydroxy-2-methylbutanoyl-CoA:NAD+ oxidoreductase | H(+) + NADH(2-) + 2-methylacetoacetyl-CoA(4-) ⇌ (2S,3S)-3-hydroxy-2-methylbutanoyl-CoA(4-) + NAD(+) | intracellular | 1.1.1.178, 1.1.1.35 | ERDMAN_0952 | -
MNXR1873_i: (2S,3S)-3-Hydroxy-2-methylbutanoyl-CoA hydro-liase | H2O + 2-methylbut-2-enoyl-CoA ⇌ (2S,3S)-3-hydroxy-2-methylbutanoyl-CoA(4-) | intracellular | 4.2.1.17 | ERDMAN_0249 or ERDMAN_0501 or ERDMAN_0696 or ERDMAN_0744 or ERDMAN_0746 or ERDMAN_0952 or ERDMAN_1000 or ERDMAN_1078 or ERDMAN_1194 or ERDMAN_1195 or ERDMAN_1278 or ERDMAN_1279 or ERDMAN_1639 or ERDMAN_2132 or ERDMAN_2733 or ERDMAN_2941 or ERDMAN_3104 or ERDMAN_3326 or ERDMAN_3695 or ERDMAN_3696 or ERDMAN_3855 or ERDMAN_3895 or ERDMAN_4139 | -
MNXR5732_i: L-leucine:NAD+ oxidoreductase (deaminating) | H(+) + NADH(2-) + NH4(+) + 4-methyl-2-oxopentanoate ⇌ L-leucine zwitterion + H2O + NAD(+) | intracellular | 1.4.1.9 | ERDMAN_2428 | -
MNXR31792_i: L-Leucine:2-oxoglutarate aminotransferase | 4-methyl-2-oxopentanoate + L-glutamate ⇌ L-leucine zwitterion + 2-oxoglutarate | intracellular | 2.6.1.42, 2.6.1.6, 2.6.1.67 | ERDMAN_2428 | -
MNXR32586_i: L-Valine:2-oxoglutarate aminotransferase | 3-methyl-2-oxobutanoate + L-glutamate ⇌ L-valine zwitterion + 2-oxoglutarate | intracellular | 2.6.1.42, 2.6.1.6 | ERDMAN_2428 | -
MNXR31743_i: L-Isoleucine:2-oxoglutarate aminotransferase | 2-oxoglutarate + L-isoleucine zwitterion ⇌ (S)-3-methyl-2-oxovalerate + L-glutamate | intracellular | 2.6.1.42, 2.6.1.67 | ERDMAN_2428 | -
MNXR5949_i: L-Isoleucine:oxygen oxidoreductase (deaminating) | H2O + L-isoleucine zwitterion + dioxygen ⇌ NH4(+) + hydrogen peroxide + (S)-3-methyl-2-oxovalerate | intracellular | 1.4.3.2 | ERDMAN_2428 | -
MNXR14818_i: L-Valine:NAD+ oxidoreductase(deaminating) | H(+) + NADH(2-) + NH4(+) + 3-methyl-2-oxobutanoate ⇌ L-valine zwitterion + H2O + NAD(+) | intracellular | 1.4.1.23, 1.4.1.9 | ERDMAN_2428 | -
MNXR5605_i: 3-Hydroxyisopentyl-CoA hydro-lyase | H2O + 3-methylbut-2-enoyl-CoA ⇌ 3-hydroxyisovaleryl-CoA | intracellular | 4.2.1.17 | ERDMAN_0249 or ERDMAN_0501 or ERDMAN_0696 or ERDMAN_0744 or ERDMAN_0746 or ERDMAN_0952 or ERDMAN_1000 or ERDMAN_1078 or ERDMAN_1194 or ERDMAN_1195 or ERDMAN_1278 or ERDMAN_1279 or ERDMAN_1639 or ERDMAN_2132 or ERDMAN_2733 or ERDMAN_2941 or ERDMAN_3104 or ERDMAN_3326 or ERDMAN_3695 or ERDMAN_3696 or ERDMAN_3855 or ERDMAN_3895 or ERDMAN_4139 | -
MNXR3604_i: (R)-Methylmalonyl-CoA CoA-carbonylmutase | succinyl-CoA(5-) ⇌ (R)-methylmalonyl-CoA(5-) | intracellular | 5.4.99.2 | ERDMAN_1662 or ERDMAN_1663 | -
MNXR32870_i: (S)-3-Hydroxyisobutyryl-CoA hydro-lyase | H2O + methacrylyl-CoA ⇌ (S)-3-hydroxyisobutyryl-CoA | intracellular | 4.2.1.17 | ERDMAN_0249 or ERDMAN_0501 or ERDMAN_0696 or ERDMAN_0744 or ERDMAN_0746 or ERDMAN_0952 or ERDMAN_1000 or ERDMAN_1078 or ERDMAN_1194 or ERDMAN_1195 or ERDMAN_1278 or ERDMAN_1279 or ERDMAN_1639 or ERDMAN_2132 or ERDMAN_2733 or ERDMAN_2941 or ERDMAN_3104 or ERDMAN_3326 or ERDMAN_3695 or ERDMAN_3696 or ERDMAN_3855 or ERDMAN_3895 or ERDMAN_4139 | -